Enterococcus faecium 504 (maitevs/proyecto_redes): Squalene and cholesterol synthesis
Organism: Enterococcus faecium 504
5 reactions and 13 genes.
The model file names no subsystems; reactions are grouped by the subsystem or pathway that their identifiers have in BiGG, VMH, KEGG or MetaCyc, so a group may be only a fragment of its pathway.

- 2 H+ + Hydroxymethylglutaryl-CoA + 2 NADH => CoA + (R)-mevalonate + 2 NAD+ in the cytosol. Hydroxymethylglutaryl CoA reductase (ir), encoded by HMPREF1347_RS0103595.
- ATP-energy + (R)-mevalonate => (R)-5-phosphonatomevalonate(3-) + ADP + H+ in the cytosol. Mevalonate Kinase (ATP) Cytosol, encoded by (HMPREF1347_RS12200 or mvk) or (WP_002376134.1 or WP_002319309.1 or HMPREF1347_RS10320 or HMPREF1347_RS07300).
- (R)-5-phosphonatomevalonate(3-) + ATP-energy => (R)-5-Diphosphomevalonate + ADP in the cytosol. Phosphomevalonate Kinase, Cytosol, encoded by WP_002377004.1 or HMPREF1347_RS12190.
- (R)-5-Diphosphomevalonate + ATP-energy => ADP + CO2 + Isopentenyl diphosphate + phosphate in the cytosol. Diphosphomevalonate Decarboxylase, Cytosol, encoded by HMPREF1347_RS12195 or WP_002317094.1.
- Farnesyl diphosphate <=> Alpha-Farnesene + Diphosphate in the cytosol. (2E,6E)-farnesyl-diphosphate diphosphate-lyase(alpha-farnesene-forming), encoded by WP_002319105.1 or HMPREF1347_RS09265.

Genes: HMPREF1347_RS12195, WP_002317094.1, HMPREF1347_RS12200, mvk, WP_002376134.1, WP_002319309.1, HMPREF1347_RS10320, HMPREF1347_RS07300, WP_002377004.1, HMPREF1347_RS12190, HMPREF1347_RS0103595, WP_002319105.1, HMPREF1347_RS09265